Biosynthesis of secondary metabolites - Tardibacter chloracetimidivorans (part 2 of 2)
KEGG pathway sphj01110
Organism: Tardibacter chloracetimidivorans (Prokaryotes > Bacteria > Alphaproteobacteria > Tardibacter)
Genes are placed on KEGG's reference pathway by orthology. The organism may not use every step.

Further reactions:
  L-Glutamate + L-Cysteine => gamma-L-Glutamyl-L-cysteine. ATP + L-Glutamate + L-Cysteine <=> ADP + Orthophosphate + gamma-L-Glutamyl-L-cysteine (R00894, EC 6.3.2.2). Catalysed by glutamate---cysteine ligase: BSL82_12630.
  L-Histidine => Hercynine. L-Histidine + 3 S-Adenosyl-L-methionine + H+ <=> Hercynine + 3 S-Adenosyl-L-homocysteine (R01169, EC 2.1.1.44). Catalysed by L-histidine Nalpha-methyltransferase: BSL82_14530.
  trans,trans-Farnesyl diphosphate <=> di-trans,poly-cis-Undecaprenyl diphosphate. trans,trans-Farnesyl diphosphate + 8 Isopentenyl diphosphate <=> di-trans,poly-cis-Undecaprenyl diphosphate + 8 Diphosphate (R06447, EC 2.5.1.31). Catalysed by undecaprenyl diphosphate synthase: BSL82_05495.
  trans,trans-Farnesyl diphosphate <=> all-trans-Octaprenyl diphosphate. trans,trans-Farnesyl diphosphate + 5 Isopentenyl diphosphate <=> all-trans-Octaprenyl diphosphate + 5 Diphosphate (R09248, EC 2.5.1.90). Catalysed by octaprenyl-diphosphate synthase: BSL82_05980.
  Acyl-carrier protein + Malonyl-CoA <=> Malonyl-[acyl-carrier protein]. Malonyl-CoA + Acyl-carrier protein <=> CoA + Malonyl-[acyl-carrier protein] (R01626, EC 2.3.1.39). Catalysed by [acyl-carrier-protein] S-malonyltransferase: BSL82_15065.
  Acetyl-CoA <=> Malonyl-CoA. ATP + Acetyl-CoA + HCO3- <=> ADP + Orthophosphate + Malonyl-CoA (R00742, EC 6.4.1.2). Catalysed by acetyl-CoA carboxylase, biotin carboxylase subunit: BSL82_16410; acetyl-CoA carboxylase carboxyl transferase subunit alpha: BSL82_09790; acetyl-CoA carboxylase carboxyl transferase subunit beta: BSL82_17250; acetyl-CoA carboxylase biotin carboxyl carrier protein: BSL82_16415.
  Acetaldehyde <=> Acetate. Acetaldehyde + NAD+ + H2O <=> Acetate + NADH + H+ (R00710, EC 1.2.1.3). Catalysed by aldehyde dehydrogenase (NAD+): BSL82_08615.
  Acetate <=> Acetyl-CoA. ATP + Acetate + CoA <=> AMP + Diphosphate + Acetyl-CoA (R00235, EC 6.2.1.1). Catalysed by acetyl-CoA synthetase: BSL82_03245, BSL82_04595, BSL82_10715, BSL82_17430.
  Propanoyl-CoA + Acetyl-CoA <=> 2-Methylacetoacetyl-CoA. Propanoyl-CoA + Acetyl-CoA <=> CoA + 2-Methylacetoacetyl-CoA (R00927, EC 2.3.1.16). Catalysed by acetyl-CoA acyltransferase: BSL82_08720.
  Acetaldehyde <=> Acetate. Acetaldehyde + NADP+ + H2O <=> Acetate + NADPH + H+ (R00711, EC 1.2.1.-). Catalysed by aldehyde dehydrogenase: BSL82_19215.
  Malonyl-CoA <=> Dodecanoyl-[acyl-carrier protein]. Malonyl-CoA + Acetyl-CoA <=> Dodecanoyl-[acyl-carrier protein] (R11671). Catalysed by 3-oxoacyl-[acyl-carrier protein] reductase: BSL82_11740, BSL82_11900, BSL82_14185, BSL82_15070; enoyl-[acyl-carrier protein] reductase I: BSL82_00275; [acyl-carrier-protein] S-malonyltransferase: BSL82_15065.
  L-Aspartate <=> Oxaloacetate. L-Aspartate + 2-Oxoglutarate <=> Oxaloacetate + L-Glutamate (R00355, EC 2.6.1.1). Catalysed by aspartate aminotransferase: BSL82_08090.
  Pyruvate <=> Phosphoenolpyruvate. ATP + Pyruvate + H2O <=> AMP + Phosphoenolpyruvate + Orthophosphate (R00199, EC 2.7.9.2). Catalysed by pyruvate, water dikinase: BSL82_02780.
  Pyruvate <=> Acetyl-CoA. Pyruvate + CoA + NAD+ <=> Acetyl-CoA + CO2 + NADH + H+ (R00209, EC 1.2.1.104). Catalysed by pyruvate dehydrogenase E1 component subunit alpha: BSL82_06260; pyruvate dehydrogenase E1 component subunit beta: BSL82_06255; pyruvate dehydrogenase E1 component: BSL82_17310; dihydrolipoyl dehydrogenase: BSL82_06240; pyruvate dehydrogenase E2 component (dihydrolipoyllysine-residue acetyltransferase): BSL82_06245, BSL82_07655, BSL82_14205, BSL82_17315.
  Pyruvate <=> Acetyl-CoA. 2 Reduced ferredoxin + Acetyl-CoA + CO2 + 2 H+ <=> 2 Oxidized ferredoxin + Pyruvate + CoA (R01196, EC 1.2.7.11). Catalysed by 2-oxoglutarate/2-oxoacid ferredoxin oxidoreductase subunit alpha: BSL82_16515; 2-oxoglutarate/2-oxoacid ferredoxin oxidoreductase subunit beta: BSL82_16510.
  L-Tyrosine <=> 3-(4-Hydroxyphenyl)pyruvate. L-Tyrosine + 2-Oxoglutarate <=> 3-(4-Hydroxyphenyl)pyruvate + L-Glutamate (R00734, EC 2.6.1.1, 2.6.1.9). Catalysed by aspartate aminotransferase: BSL82_08090; histidinol-phosphate aminotransferase: BSL82_15035.
  Dimethylallyl diphosphate <=> tRNA containing 6-isopentenyladenosine. Dimethylallyl diphosphate + tRNA adenine <=> Diphosphate + tRNA containing 6-isopentenyladenosine (R01122, EC 2.5.1.75). Catalysed by tRNA dimethylallyltransferase: BSL82_04030.
  Dimethylallyl diphosphate <=> 1-Hydroxy-2-methyl-2-butenyl 4-diphosphate. Dimethylallyl diphosphate + 2 Oxidized ferredoxin + H2O <=> 1-Hydroxy-2-methyl-2-butenyl 4-diphosphate + 2 Reduced ferredoxin + 2 H+ (R08210, EC 1.17.7.4). Catalysed by 4-hydroxy-3-methylbut-2-en-1-yl diphosphate reductase: BSL82_00950.
  Menaquinone <=> Menaquinol. Menaquinone + H+ + NADH <=> Menaquinol + NAD+ (R02964, EC 1.6.5.2). Catalysed by NAD(P)H dehydrogenase (quinone): BSL82_04065; NAD(P)H dehydrogenase (quinone): BSL82_10415.
  Isochorismate <=> Salicylate. Isochorismate <=> Salicylate + Pyruvate (R06602, EC 4.2.99.21). Catalysed by isochorismate pyruvate lyase: BSL82_01870.
  Phylloquinol <=> Phylloquinone. Phylloquinone + NADH + H+ <=> Phylloquinol + NAD+ (R03816, EC 1.6.5.2). Catalysed by NAD(P)H dehydrogenase (quinone): BSL82_04065; NAD(P)H dehydrogenase (quinone): BSL82_10415.
  Diacetyl <=> (S)-Acetoin. Diacetyl + NADH + H+ <=> (S)-Acetoin + NAD+ (R09078, EC 1.1.1.304). Catalysed by meso-butanediol dehydrogenase / (S,S)-butanediol dehydrogenase / diacetyl reductase: BSL82_04840.
  L-Valine <=> 3-Methyl-2-oxobutanoic acid. L-Valine + H2O + NAD+ <=> 3-Methyl-2-oxobutanoic acid + Ammonia + NADH + H+ (R01434, EC 1.4.1.9). Catalysed by leucine dehydrogenase: BSL82_12685.
  L-Isoleucine <=> (S)-3-Methyl-2-oxopentanoic acid. L-Isoleucine + NAD+ + H2O <=> (S)-3-Methyl-2-oxopentanoic acid + Ammonia + NADH + H+ (R02196, EC 1.4.1.9). Catalysed by leucine dehydrogenase: BSL82_12685.
  2-Oxoglutarate <=> Succinyl-CoA. 2 Reduced ferredoxin + Succinyl-CoA + CO2 + 2 H+ <=> 2 Oxidized ferredoxin + 2-Oxoglutarate + CoA (R01197, EC 1.2.7.11, 1.2.7.3). Catalysed by 2-oxoglutarate/2-oxoacid ferredoxin oxidoreductase subunit alpha: BSL82_16515; 2-oxoglutarate/2-oxoacid ferredoxin oxidoreductase subunit beta: BSL82_16510.
  2-Oxoglutarate <=> Succinyl-CoA. 2-Oxoglutarate + CoA + NAD+ <=> Succinyl-CoA + CO2 + NADH + H+ (R08549, EC 1.2.1.105). Catalysed by dihydrolipoyl dehydrogenase: BSL82_06240.
  L-Glutamate <=> 2-Oxoglutarate. 2 L-Glutamate + NADP+ <=> L-Glutamine + 2-Oxoglutarate + NADPH + H+ (R00114, EC 1.4.1.13). Catalysed by glutamate synthase (NADPH) large chain: BSL82_03075; glutamate synthase (NADPH) small chain: gltD (BSL82_03070).
  L-Glutamate <=> N-Acetyl-L-glutamate. Acetyl-CoA + L-Glutamate <=> CoA + N-Acetyl-L-glutamate (R00259, EC 2.3.1.1). Catalysed by glutamate N-acetyltransferase / amino-acid N-acetyltransferase: BSL82_16875.
  N-Acetyl-L-glutamate <=> N-Acetyl-L-glutamate 5-phosphate. ATP + N-Acetyl-L-glutamate <=> ADP + N-Acetyl-L-glutamate 5-phosphate (R02649, EC 2.7.2.8). Catalysed by acetylglutamate kinase: BSL82_14545.
  L-Glutamate + L-Aspartate 4-semialdehyde <=> 2-Oxoglutarate + L-2,4-Diaminobutanoate (R06977, EC 2.6.1.76). Catalysed by diaminobutyrate-2-oxoglutarate transaminase: BSL82_01425.
  Uroporphyrinogen I <=> Coproporphyrinogen I. Uroporphyrinogen I <=> Coproporphyrinogen I + 4 CO2 (R04972, EC 4.1.1.37). Catalysed by uroporphyrinogen decarboxylase: BSL82_12820.
  Heme <=> Heme O. Heme + H2O + trans,trans-Farnesyl diphosphate <=> Heme O + Diphosphate (R07411, EC 2.5.1.141). Catalysed by heme o synthase: BSL82_09870.
  Heme O <=> Heme A. Heme O + H2O + 2 Acceptor <=> Heme A + 2 Reduced acceptor (R07412, EC 1.17.99.9). Catalysed by heme a synthase: BSL82_00790.
  3-Phospho-D-glycerate <=> 3-Phospho-D-glyceroyl phosphate. ATP + 3-Phospho-D-glycerate <=> ADP + 3-Phospho-D-glyceroyl phosphate (R01512, EC 2.7.2.3). Catalysed by phosphoglycerate kinase: BSL82_01830.
  3-Phospho-D-glycerate <=> 3-Phosphonooxypyruvate. 3-Phospho-D-glycerate + NAD+ <=> 3-Phosphonooxypyruvate + NADH + H+ (R01513, EC 1.1.1.95). Catalysed by D-3-phosphoglycerate dehydrogenase / 2-oxoglutarate reductase: BSL82_00305.
  L-Serine <=> Pyruvate. L-Serine <=> Pyruvate + Ammonia (R00220, EC 4.3.1.19). Catalysed by threonine dehydratase: BSL82_00750.
  L-Serine <=> O-Phospho-L-serine. O-Phospho-L-serine + H2O <=> L-Serine + Orthophosphate (R00582, EC 3.1.3.3). Catalysed by phosphoserine phosphatase: BSL82_04025.
  O-Phospho-L-serine <=> 3-Phosphonooxypyruvate. O-Phospho-L-serine + 2-Oxoglutarate <=> 3-Phosphonooxypyruvate + L-Glutamate (R04173, EC 2.6.1.52). Catalysed by phosphoserine aminotransferase: BSL82_00310.
  L-Cystathionine <=> L-Homocysteine. L-Cystathionine + H2O <=> L-Homocysteine + Ammonia + Pyruvate (R01286, EC 4.4.1.13). Catalysed by cysteine-S-conjugate beta-lyase: BSL82_15445.
  2-(2'-Methylthio)ethylmalic acid <=> 3-(2'-Methylthio)ethylmalic acid (R08620, EC 4.2.1.170). Catalysed by 3-isopropylmalate/(R)-2-methylmalate dehydratase large subunit: BSL82_00420, BSL82_04680.
  L-Homocysteine <=> L-Methionine. 5-Methyltetrahydropteroyltri-L-glutamate + L-Homocysteine <=> Tetrahydropteroyltri-L-glutamate + L-Methionine (R04405, EC 2.1.1.14). Catalysed by 5-methyltetrahydropteroyltriglutamate--homocysteine methyltransferase: BSL82_15395.
  2-Phospho-D-glycerate <=> Phosphoenolpyruvate. 2-Phospho-D-glycerate <=> Phosphoenolpyruvate + H2O (R00658, EC 4.2.1.11). Catalysed by enolase 1/2/3: BSL82_06270.
  2-Phospho-D-glycerate <=> 3-Phospho-D-glycerate (R01518, EC 5.4.2.11). Catalysed by 2,3-bisphosphoglycerate-dependent phosphoglycerate mutase: gpmA (BSL82_12210); 2,3-bisphosphoglycerate-dependent phosphoglycerate mutase: BSL82_13080.
  Ammonia <=> L-Glutamine. L-Glutamine + H2O <=> L-Glutamate + Ammonia (R00256, EC 3.5.1.2, 6.3.5.5). Catalysed by carbamoyl-phosphate synthase large subunit: BSL82_03145, BSL82_06310; carbamoyl-phosphate synthase small subunit: BSL82_06320; phosphoribosylformylglycinamidine synthase subunit PurQ / glutaminase: BSL82_06610.
  L-Proline <=> (S)-1-Pyrroline-5-carboxylate. L-Proline + NAD+ <=> (S)-1-Pyrroline-5-carboxylate + NADH + H+ (R01248, EC 1.5.1.2). Catalysed by pyrroline-5-carboxylate reductase: BSL82_00840.
  L-Proline <=> (S)-1-Pyrroline-5-carboxylate. L-Proline + NADP+ <=> (S)-1-Pyrroline-5-carboxylate + NADPH + H+ (R01251, EC 1.5.1.2). Catalysed by pyrroline-5-carboxylate reductase: BSL82_00840.
  ATP + Glycerol <=> ADP + sn-Glycerol 3-phosphate (R00847, EC 2.7.1.30). Catalysed by glycerol kinase: BSL82_12460.
  Links D-Glyceraldehyde and D-Glycerate. D-Glyceraldehyde + NAD+ + H2O <=> D-Glycerate + NADH + H+ (R01752, EC 1.2.1.3). Catalysed by aldehyde dehydrogenase (NAD+): BSL82_08615.
  CDP-diacylglycerol <=> Phosphatidylserine. CDP-diacylglycerol + L-Serine <=> CMP + Phosphatidylserine (R01800, EC 2.7.8.8). Catalysed by CDP-diacylglycerol---serine O-phosphatidyltransferase: BSL82_05525.
  Phosphatidylserine <=> Phosphatidylethanolamine. Phosphatidylserine <=> Phosphatidylethanolamine + CO2 (R02055, EC 4.1.1.65). Catalysed by phosphatidylserine decarboxylase: BSL82_05530.
  Phosphatidate <=> CDP-diacylglycerol. CTP + Phosphatidate <=> Diphosphate + CDP-diacylglycerol (R01799, EC 2.7.7.41). Catalysed by phosphatidate cytidylyltransferase: BSL82_05490.
  Phosphatidate <=> 1-Acyl-sn-glycerol 3-phosphate. Phosphatidate + CoA <=> 1-Acyl-sn-glycerol 3-phosphate + Acyl-CoA (R02241, EC 2.3.1.51). Catalysed by 1-acyl-sn-glycerol-3-phosphate acyltransferase: BSL82_15010.
  ADP <=> ATP. ATP + NDP <=> ADP + Nucleoside triphosphate (R00331, EC 2.7.4.6). Catalysed by nucleoside-diphosphate kinase: BSL82_01955.
  N-Acetyl-L-glutamate 5-semialdehyde <=> N-Acetyl-L-glutamate 5-phosphate. N-Acetyl-L-glutamate 5-semialdehyde + Orthophosphate + NADP+ <=> N-Acetyl-L-glutamate 5-phosphate + NADPH + H+ (R03443, EC 1.2.1.38). Catalysed by N-acetyl-gamma-glutamyl-phosphate reductase: BSL82_06750.
  L-Ornithine <=> Putrescine. L-Ornithine <=> Putrescine + CO2 (R00670, EC 4.1.1.17). Catalysed by ornithine decarboxylase: BSL82_06385.
  sn-Glycerol 3-phosphate <=> Glycerone phosphate. sn-Glycerol 3-phosphate + NAD+ <=> Glycerone phosphate + NADH + H+ (R00842, EC 1.1.1.94). Catalysed by glycerol-3-phosphate dehydrogenase (NAD(P)+): BSL82_12170.
  sn-Glycerol 3-phosphate <=> Glycerone phosphate. sn-Glycerol 3-phosphate + NADP+ <=> Glycerone phosphate + NADPH + H+ (R00844, EC 1.1.1.94). Catalysed by glycerol-3-phosphate dehydrogenase (NAD(P)+): BSL82_12170.
  sn-Glycerol 3-phosphate <=> Glycerone phosphate. sn-Glycerol 3-phosphate + FAD <=> Glycerone phosphate + FADH2 (R00848, EC 1.1.5.3). Catalysed by glycerol-3-phosphate dehydrogenase: BSL82_06370.
  D-Ribulose 5-phosphate <=> D-Xylulose 5-phosphate (R01529, EC 5.1.3.1). Catalysed by ribulose-phosphate 3-epimerase: BSL82_11470.
  2-Polyprenyl-6-methoxyphenol <=> 2-Polyprenyl-6-methoxy-1,4-benzoquinone. 2-Polyprenyl-6-methoxyphenol + Oxygen <=> 2-Polyprenyl-6-methoxy-1,4-benzoquinone + H2O (R08773, EC 1.14.13.-). Catalysed by 2-octaprenyl-6-methoxyphenol hydroxylase: BSL82_14100.
  2-Polyprenyl-6-methoxy-1,4-benzoquinone <=> 2-Polyprenyl-3-methyl-6-methoxy-1,4-benzoquinone. 2-Polyprenyl-6-methoxy-1,4-benzoquinone + S-Adenosyl-L-methionine <=> 2-Polyprenyl-3-methyl-6-methoxy-1,4-benzoquinone + S-Adenosyl-L-homocysteine (R08774). Catalysed by demethylmenaquinone methyltransferase / 2-methoxy-6-polyprenyl-1,4-benzoquinol methylase: ubiE.
  D-Fructose 6-phosphate <=> D-Fructose 1,6-bisphosphate. ATP + D-Fructose 6-phosphate <=> ADP + D-Fructose 1,6-bisphosphate (R00756, EC 2.7.1.11). Catalysed by ATP-dependent phosphofructokinase / diphosphate-dependent phosphofructokinase: BSL82_14980.
  D-Fructose 1,6-bisphosphate <=> Glycerone phosphate + D-Glyceraldehyde 3-phosphate (R01068, EC 4.1.2.13). Catalysed by fructose-bisphosphate aldolase, class I: BSL82_01825.
  D-Glyceraldehyde 3-phosphate <=> Glycerone phosphate (R01015, EC 5.3.1.1). Catalysed by triosephosphate isomerase (TIM): BSL82_01615.
  D-Glyceraldehyde 3-phosphate <=> 3-Phospho-D-glyceroyl phosphate. D-Glyceraldehyde 3-phosphate + Orthophosphate + NAD+ <=> 3-Phospho-D-glyceroyl phosphate + NADH + H+ (R01061, EC 1.2.1.12). Catalysed by glyceraldehyde 3-phosphate dehydrogenase (phosphorylating): BSL82_01835.
  D-Glyceraldehyde 3-phosphate + D-Fructose 6-phosphate <=> D-Erythrose 4-phosphate + D-Xylulose 5-phosphate. D-Fructose 6-phosphate + D-Glyceraldehyde 3-phosphate <=> D-Erythrose 4-phosphate + D-Xylulose 5-phosphate (R01067, EC 2.2.1.1). Catalysed by transketolase: BSL82_01840.
  D-Glyceraldehyde 3-phosphate + Sedoheptulose 7-phosphate <=> D-Xylulose 5-phosphate + D-Ribose 5-phosphate. Sedoheptulose 7-phosphate + D-Glyceraldehyde 3-phosphate <=> D-Ribose 5-phosphate + D-Xylulose 5-phosphate (R01641, EC 2.2.1.1). Catalysed by transketolase: BSL82_01840.
  D-Ribose 5-phosphate <=> 5-Phospho-alpha-D-ribose 1-diphosphate. ATP + D-Ribose 5-phosphate <=> AMP + 5-Phospho-alpha-D-ribose 1-diphosphate (R01049, EC 2.7.6.1). Catalysed by ribose-phosphate pyrophosphokinase: BSL82_16230, BSL82_19480.
  D-Ribose 5-phosphate <=> D-Ribulose 5-phosphate (R01056, EC 5.3.1.6). Catalysed by ribose 5-phosphate isomerase B: BSL82_09925.
  D-Glyceraldehyde 3-phosphate + Sedoheptulose 7-phosphate <=> D-Erythrose 4-phosphate + D-Fructose 6-phosphate. Sedoheptulose 7-phosphate + D-Glyceraldehyde 3-phosphate <=> D-Erythrose 4-phosphate + D-Fructose 6-phosphate (R08575, EC 2.2.1.2). Catalysed by transaldolase: BSL82_08985.
  D-Fructose 6-phosphate <=> D-Fructose 1,6-bisphosphate. D-Fructose 1,6-bisphosphate + H2O <=> D-Fructose 6-phosphate + Orthophosphate (R00762, EC 3.1.3.11). Catalysed by fructose-1,6-bisphosphatase II / sedoheptulose-1,7-bisphosphatase: BSL82_00485.
  D-Fructose 6-phosphate <=> D-Fructose 1,6-bisphosphate. Diphosphate + D-Fructose 6-phosphate <=> Orthophosphate + D-Fructose 1,6-bisphosphate (R00764, EC 2.7.1.90). Catalysed by ATP-dependent phosphofructokinase / diphosphate-dependent phosphofructokinase: BSL82_14980.
  2-Oxoadipate <=> Glutaryl-CoA. 2-Oxoadipate + CoA + NAD+ <=> Glutaryl-CoA + CO2 + NADH + H+ (R01933, EC 1.2.1.-). Catalysed by dihydrolipoyl dehydrogenase: BSL82_06240.
  Glutaryl-CoA <=> Crotonoyl-CoA. Glutaryl-CoA + Electron-transferring flavoprotein <=> Crotonoyl-CoA + Reduced electron-transferring flavoprotein + CO2 (R02488, EC 1.3.8.6). Catalysed by glutaryl-CoA dehydrogenase: BSL82_08505.
  Indole <=> L-Tryptophan. L-Serine + Indole <=> L-Tryptophan + H2O (R00674, EC 4.2.1.20). Catalysed by tryptophan synthase alpha chain: BSL82_17255; tryptophan synthase beta chain: BSL82_17260.
  Agmatine <=> N-Carbamoylputrescine. Agmatine + H2O <=> N-Carbamoylputrescine + Ammonia (R01416, EC 3.5.3.12). Catalysed by agmatine deiminase: BSL82_02890.
  Prephenate <=> 3-(4-Hydroxyphenyl)pyruvate. Prephenate + NAD+ <=> 3-(4-Hydroxyphenyl)pyruvate + CO2 + NADH + H+ (R01728, EC 1.3.1.12). Catalysed by cyclohexadieny/prephenate dehydrogenase: BSL82_15030.
  Isocitrate <=> Oxalosuccinate. Isocitrate + NADP+ <=> Oxalosuccinate + NADPH + H+ (R01899, EC 1.1.1.42). Catalysed by isocitrate dehydrogenase: BSL82_05535.
  Oxalosuccinate <=> 2-Oxoglutarate. Oxalosuccinate <=> 2-Oxoglutarate + CO2 (R00268, EC 1.1.1.42). Catalysed by isocitrate dehydrogenase: BSL82_05535.
  (S)-Malate <=> Fumarate. (S)-Malate <=> Fumarate + H2O (R01082, EC 4.2.1.2). Catalysed by fumarate hydratase, class I: BSL82_01590; fumarate hydratase, class II: BSL82_16530.
  D-Glucono-1,5-lactone 6-phosphate <=> 6-Phospho-D-gluconate. D-Glucono-1,5-lactone 6-phosphate + H2O <=> 6-Phospho-D-gluconate (R02035, EC 3.1.1.31). Catalysed by 6-phosphogluconolactonase: BSL82_00875.
  D-Glucose 6-phosphate <=> D-Glucose. ATP + D-Glucose <=> ADP + D-Glucose 6-phosphate (R00299, EC 2.7.1.2). Catalysed by glucokinase: BSL82_09305.
  D-Glucose <=> D-Glucono-1,5-lactone. D-Glucose + Ubiquinone <=> D-Glucono-1,5-lactone + Ubiquinol (R06620, EC 1.1.5.2). Catalysed by quinoprotein glucose dehydrogenase: BSL82_04620.
  D-Glucose 6-phosphate <=> 1D-myo-Inositol 3-phosphate (R07324, EC 5.5.1.4). Catalysed by myo-inositol-1-phosphate synthase: BSL82_01695, BSL82_06120.
  1D-myo-Inositol 3-phosphate <=> myo-Inositol. 1D-myo-Inositol 3-phosphate + H2O <=> myo-Inositol + Orthophosphate (R01187, EC 3.1.3.25). Catalysed by myo-inositol-1(or 4)-monophosphatase: BSL82_01805, BSL82_12610.
  O-Succinyl-L-homoserine <=> Succinate + L-Cystathionine. O-Succinyl-L-homoserine + L-Cysteine <=> L-Cystathionine + Succinate (R03260, EC 2.5.1.48). Catalysed by cystathionine gamma-synthase: BSL82_05130.
  Succinate <=> Fumarate. Quinone + Succinate <=> Hydroquinone + Fumarate (R02164, EC 1.3.5.1). Catalysed by succinate dehydrogenase cytochrome b subunit: BSL82_17665.
  L-Threonine <=> 2-Oxobutanoate. L-Threonine <=> 2-Oxobutanoate + Ammonia (R00996, EC 4.3.1.19). Catalysed by threonine dehydratase: BSL82_00750.
  Fe-coproporphyrin III <=> Coproporphyrin III. Fe-coproporphyrin III + 2 H+ <=> Coproporphyrin III + Fe2+ (R11329, EC 4.99.1.9). Catalysed by protoporphyrin/coproporphyrin ferrochelatase: BSL82_16270.
  Aminofructose 6-phosphate <=> Iminoerythrose 4-phosphate. Aminofructose 6-phosphate + D-Ribose 5-phosphate <=> Iminoerythrose 4-phosphate + Sedoheptulose 7-phosphate (R06590, EC 2.2.1.1). Catalysed by transketolase: BSL82_01840.
  AMP <=> ADP. ATP + AMP <=> 2 ADP (R00127, EC 2.7.4.3). Catalysed by adenylate kinase: BSL82_17015.
  IMP <=> 1-(5'-Phosphoribosyl)-5-formamido-4-imidazolecarboxamide. IMP + H2O <=> 1-(5'-Phosphoribosyl)-5-formamido-4-imidazolecarboxamide (R01127, EC 3.5.4.10). Catalysed by phosphoribosylaminoimidazolecarboxamide formyltransferase / IMP cyclohydrolase: BSL82_11460.
  IMP <=> Xanthosine 5'-phosphate. IMP + NAD+ + H2O <=> Xanthosine 5'-phosphate + NADH + H+ (R01130, EC 1.1.1.205). Catalysed by IMP dehydrogenase: BSL82_02000.
  Xanthosine 5'-phosphate <=> Xanthosine. Xanthosine 5'-phosphate + H2O <=> Xanthosine + Orthophosphate (R02719, EC 3.1.3.5). Catalysed by 5'/3'-nucleotidase: BSL82_14440.
  Sulfate <=> Adenylyl sulfate. ATP + Sulfate <=> Diphosphate + Adenylyl sulfate (R00529, EC 2.7.7.4). Catalysed by bifunctional enzyme CysN/CysC: BSL82_05280; sulfate adenylyltransferase subunit 2: BSL82_05285, BSL82_14645.
  L-Asparagine <=> L-Aspartate. ATP + L-Aspartate + L-Glutamine + H2O <=> AMP + Diphosphate + L-Asparagine + L-Glutamate (R00578, EC 6.3.5.4). Catalysed by asparagine synthase (glutamine-hydrolysing): BSL82_03125.
  Ethanol <=> Acetaldehyde. Ethanol + NADP+ <=> Acetaldehyde + NADPH + H+ (R00746, EC 1.1.1.2). Catalysed by alcohol dehydrogenase (NADP+): BSL82_02020, BSL82_04610, BSL82_04660, BSL82_04705.
  Ethanol <=> Acetaldehyde. Ethanol + NAD+ <=> Acetaldehyde + NADH + H+ (R00754, EC 1.1.1.1). Catalysed by S-(hydroxymethyl)glutathione dehydrogenase / alcohol dehydrogenase: BSL82_08620, BSL82_14130; alcohol dehydrogenase, propanol-preferring: BSL82_02825, BSL82_19220.
  L-Leucine <=> 4-Methyl-2-oxopentanoate. L-Leucine + H2O + NAD+ <=> 4-Methyl-2-oxopentanoate + Ammonia + NADH + H+ (R01088, EC 1.4.1.9). Catalysed by leucine dehydrogenase: BSL82_12685.
  Butanoyl-CoA <=> Crotonoyl-CoA. Butanoyl-CoA + FAD <=> FADH2 + Crotonoyl-CoA (R01175, EC 1.3.8.7). Catalysed by acyl-CoA dehydrogenase: BSL82_08710, BSL82_08865, BSL82_10845, BSL82_11120, BSL82_11690.
  beta-D-Glucose <=> beta-D-Glucose 6-phosphate. ATP + beta-D-Glucose <=> ADP + beta-D-Glucose 6-phosphate (R01600, EC 2.7.1.2). Catalysed by glucokinase: BSL82_09305.
  alpha-D-Glucose <=> alpha-D-Glucose 6-phosphate. ATP + alpha-D-Glucose <=> ADP + alpha-D-Glucose 6-phosphate (R01786, EC 2.7.1.2). Catalysed by glucokinase: BSL82_09305.
  N-Acetylornithine <=> N-Acetyl-L-glutamate 5-semialdehyde. N-Acetylornithine + 2-Oxoglutarate <=> N-Acetyl-L-glutamate 5-semialdehyde + L-Glutamate (R02283, EC 2.6.1.11). Catalysed by acetylornithine/N-succinyldiaminopimelate aminotransferase: BSL82_03260.
  (S)-3-Hydroxybutanoyl-CoA <=> Crotonoyl-CoA. (S)-3-Hydroxybutanoyl-CoA <=> Crotonoyl-CoA + H2O (R03026, EC 4.2.1.17). Catalysed by enoyl-CoA hydratase: BSL82_14970.
  (S)-2-Methylbutanoyl-CoA <=> 2-Methylbut-2-enoyl-CoA. (S)-2-Methylbutanoyl-CoA + Acceptor <=> 2-Methylbut-2-enoyl-CoA + Reduced acceptor (R03172, EC 1.3.8.7). Catalysed by acyl-CoA dehydrogenase: BSL82_08710, BSL82_08865, BSL82_10845, BSL82_11120, BSL82_11690.
  Links (S)-2-Methylbutanoyl-CoA and CoA. (S)-2-Methylbutanoyl-CoA + Enzyme N6-(dihydrolipoyl)lysine <=> CoA + [Dihydrolipoyllysine-residue (2-methylpropanoyl)transferase] S-(2-methylbutanoyl)dihydrolipoyllysine (R03174, EC 2.3.1.168). Catalysed by 2-oxoisovalerate dehydrogenase E2 component (dihydrolipoyl transacylase): BSL82_05290, BSL82_11180.
  (S,S)-Butane-2,3-diol <=> (S)-Acetoin. (S,S)-Butane-2,3-diol + NAD+ <=> (S)-Acetoin + NADH + H+ (R03707, EC 1.1.1.76). Catalysed by meso-butanediol dehydrogenase / (S,S)-butanediol dehydrogenase / diacetyl reductase: BSL82_04840.
  5-Phosphoribosylamine <=> 5'-Phosphoribosylglycinamide. ATP + 5-Phosphoribosylamine + Glycine <=> ADP + Orthophosphate + 5'-Phosphoribosylglycinamide (R04144, EC 6.3.4.13). Catalysed by phosphoribosylamine---glycine ligase: BSL82_10595, BSL82_12260.
  5'-Phosphoribosylglycinamide <=> 5'-Phosphoribosyl-N-formylglycinamide. 10-Formyltetrahydrofolate + 5'-Phosphoribosylglycinamide <=> Tetrahydrofolate + 5'-Phosphoribosyl-N-formylglycinamide (R04325, EC 2.1.2.2). Catalysed by phosphoribosylglycinamide formyltransferase 1: BSL82_01950.
  5'-Phosphoribosyl-N-formylglycinamide <=> 2-(Formamido)-N1-(5'-phosphoribosyl)acetamidine. ATP + 5'-Phosphoribosyl-N-formylglycinamide + L-Glutamine + H2O <=> ADP + Orthophosphate + 2-(Formamido)-N1-(5'-phosphoribosyl)acetamidine + L-Glutamate (R04463, EC 6.3.5.3). Catalysed by phosphoribosylformylglycinamidine synthase subunit PurS: BSL82_06605; phosphoribosylformylglycinamidine synthase subunit PurQ / glutaminase: BSL82_06610; phosphoribosylformylglycinamidine synthase subunit PurL: BSL82_06635.
  2-(Formamido)-N1-(5'-phosphoribosyl)acetamidine <=> Aminoimidazole ribotide. ATP + 2-(Formamido)-N1-(5'-phosphoribosyl)acetamidine <=> ADP + Orthophosphate + Aminoimidazole ribotide (R04208, EC 6.3.3.1). Catalysed by phosphoribosylformylglycinamidine cyclo-ligase: BSL82_01945.
  Aminoimidazole ribotide <=> 5-Carboxyamino-1-(5-phospho-D-ribosyl)imidazole. ATP + Aminoimidazole ribotide + HCO3- <=> ADP + Orthophosphate + 5-Carboxyamino-1-(5-phospho-D-ribosyl)imidazole (R07404, EC 6.3.4.18). Catalysed by 5-(carboxyamino)imidazole ribonucleotide synthase: BSL82_12225.
  5-Carboxyamino-1-(5-phospho-D-ribosyl)imidazole <=> 1-(5-Phospho-D-ribosyl)-5-amino-4-imidazolecarboxylate (R07405, EC 5.4.99.18). Catalysed by 5-(carboxyamino)imidazole ribonucleotide mutase: BSL82_12220.
  1-(5-Phospho-D-ribosyl)-5-amino-4-imidazolecarboxylate <=> 1-(5'-Phosphoribosyl)-5-amino-4-(N-succinocarboxamide)-imidazole. ATP + 1-(5-Phospho-D-ribosyl)-5-amino-4-imidazolecarboxylate + L-Aspartate <=> ADP + Orthophosphate + 1-(5'-Phosphoribosyl)-5-amino-4-(N-succinocarboxamide)-imidazole (R04591, EC 6.3.2.6). Catalysed by phosphoribosylaminoimidazole-succinocarboxamide synthase: BSL82_06600.
  1-(5'-Phosphoribosyl)-5-amino-4-(N-succinocarboxamide)-imidazole <=> 1-(5'-Phosphoribosyl)-5-amino-4-imidazolecarboxamide. 1-(5'-Phosphoribosyl)-5-amino-4-(N-succinocarboxamide)-imidazole <=> Fumarate + 1-(5'-Phosphoribosyl)-5-amino-4-imidazolecarboxamide (R04559, EC 4.3.2.2). Catalysed by adenylosuccinate lyase: BSL82_12735.
  1-(5'-Phosphoribosyl)-5-amino-4-imidazolecarboxamide <=> 1-(5'-Phosphoribosyl)-5-formamido-4-imidazolecarboxamide. 10-Formyltetrahydrofolate + 1-(5'-Phosphoribosyl)-5-amino-4-imidazolecarboxamide <=> Tetrahydrofolate + 1-(5'-Phosphoribosyl)-5-formamido-4-imidazolecarboxamide (R04560, EC 2.1.2.3). Catalysed by phosphoribosylaminoimidazolecarboxamide formyltransferase / IMP cyclohydrolase: BSL82_11460.
  (2S,3S)-3-Hydroxy-2-methylbutanoyl-CoA <=> 2-Methylbut-2-enoyl-CoA. (2S,3S)-3-Hydroxy-2-methylbutanoyl-CoA <=> 2-Methylbut-2-enoyl-CoA + H2O (R04204, EC 4.2.1.17). Catalysed by enoyl-CoA hydratase: BSL82_14970.
  2-Octaprenyl-6-methoxy-1,4-benzoquinone <=> 2-Octaprenyl-3-methyl-6-methoxy-1,4-benzoquinone. 2-Octaprenyl-6-methoxy-1,4-benzoquinone + S-Adenosyl-L-methionine <=> 2-Octaprenyl-3-methyl-6-methoxy-1,4-benzoquinone + S-Adenosyl-L-homocysteine (R04990). Catalysed by demethylmenaquinone methyltransferase / 2-methoxy-6-polyprenyl-1,4-benzoquinol methylase: ubiE.
  2-Octaprenyl-3-methyl-5-hydroxy-6-methoxy-1,4-benzoquinone <=> Ubiquinone-8. 2-Octaprenyl-3-methyl-5-hydroxy-6-methoxy-1,4-benzoquinone + S-Adenosyl-L-methionine <=> Ubiquinone-8 + S-Adenosyl-L-homocysteine (R05614, EC 2.1.1.64). Catalysed by 2-polyprenyl-6-hydroxyphenyl methylase / 3-demethylubiquinone-9 3-methyltransferase: BSL82_15170.
  dTDP-6-deoxy-beta-L-talose <=> dTDP-L-rhamnose (R10279, EC 5.1.3.25). Catalysed by dTDP-L-rhamnose 4-epimerase: BSL82_06100.
  meso-2,3-Butanediol <=> (R)-Acetoin. meso-2,3-Butanediol + NAD+ <=> (R)-Acetoin + NADH + H+ (R10505, EC 1.1.1.-). Catalysed by meso-butanediol dehydrogenase / (S,S)-butanediol dehydrogenase / diacetyl reductase: BSL82_04840.
  UDP-glucose <=> D-Glucose 1-phosphate. UTP + D-Glucose 1-phosphate <=> Diphosphate + UDP-glucose (R00289, EC 2.7.7.9). Catalysed by UTP--glucose-1-phosphate uridylyltransferase: BSL82_12450.
  D-Fructose <=> D-Fructose 6-phosphate. ATP + D-Fructose <=> ADP + D-Fructose 6-phosphate (R00760, EC 2.7.1.4). Catalysed by fructokinase: BSL82_12370.
  Sucrose <=> D-Fructose. Sucrose + H2O <=> D-Fructose + D-Glucose (R00801, EC 3.2.1.20). Catalysed by alpha-glucosidase: BSL82_06170.
  UDP-glucose <=> alpha,alpha'-Trehalose 6-phosphate. UDP-glucose + alpha-D-Glucose 6-phosphate <=> UDP + alpha,alpha'-Trehalose 6-phosphate (R02737, EC 2.4.1.15). Catalysed by trehalose 6-phosphate synthase: BSL82_09320.
  alpha,alpha'-Trehalose 6-phosphate <=> alpha,alpha-Trehalose. alpha,alpha'-Trehalose 6-phosphate + H2O <=> alpha,alpha-Trehalose + Orthophosphate (R02778, EC 3.1.3.12). Catalysed by trehalose 6-phosphate phosphatase: BSL82_09310.
  (S)-3-Methyl-2-oxopentanoic acid + Enzyme N6-(lipoyl)lysine <=> [Dihydrolipoyllysine-residue (2-methylpropanoyl)transferase] S-(2-methylbutanoyl)dihydrolipoyllysine + CO2 (R04225, EC 1.2.4.4). Catalysed by 2-oxoisovalerate dehydrogenase E1 component subunit alpha: BSL82_05300, BSL82_11190; 2-oxoisovalerate dehydrogenase E1 component subunit beta: BSL82_05295, BSL82_11185.
  Prephytoene diphosphate <=> all-trans-Phytoene + Diphosphate (R07270, EC 2.5.1.32). Catalysed by 15-cis-phytoene synthase: BSL82_02050.
  Enzyme N6-(dihydrolipoyl)lysine + NAD+ <=> Enzyme N6-(lipoyl)lysine + NADH + H+ (R07618, EC 1.8.1.4). Catalysed by dihydrolipoyl dehydrogenase: BSL82_06240.

Other genes on the map:
  BSL82_02500: pyruvate, phosphate dikinase [K01006; EC 2.7.9.1]
  BSL82_08065: phosphate acyltransferase [K03621; EC 2.3.1.274]
  BSL82_02885: N-carbamoylputrescine amidase [K12251; EC 3.5.1.53]

Modules complete in this genome:
  Cysteine biosynthesis, serine => cysteine (M00021)
  Shikimate pathway, phosphoenolpyruvate + erythrose-4P => chorismate (M00022)
  Tryptophan biosynthesis, chorismate => tryptophan (M00023)
  Riboflavin biosynthesis, plants and bacteria, GTP => riboflavin/FMN/FAD (M00125)
  Leucine biosynthesis, 2-oxoisovalerate => 2-oxoisocaproate (M00432)
